One subsystem of EMBL GEMs Meiothermus silvanus DSM 9946, a genome-scale metabolic model of Meiothermus silvanus DSM 9946: 91 reactions and 66 genes.
The model file names no subsystems; reactions are grouped by the subsystem or pathway that their identifiers have in BiGG, VMH, KEGG or MetaCyc, so a group may be only a fragment of its pathway.

1. Adenylate kinase, EC 2.7.4.3
   AMP + ATP ⇌ 2 ADP  (cytosol)
   Genes: WP_041652679.1

2. Adenylate cyclase, EC 4.6.1.1
   ATP → CAMP + Diphosphate  (cytosol)
   Genes: WP_013158678.1 or WP_041652214.1

3. 3',5'-cyclic-nucleotide phosphodiesterase, EC 3.1.4.53
   CAMP + H2O → AMP + H+  (cytosol)
   Genes: WP_013158091.1 or WP_013159836.1

4. Ap4A synthetase, EC 2.7.7
   2 ATP + H+ → P1,P4-Bis(5'-adenosyl) tetraphosphate + Diphosphate  (cytosol)
   Genes: WP_013158653.1

5. Ap4A hydrolase, EC 3.6.1.41
   P1,P4-Bis(5'-adenosyl) tetraphosphate + H2O → 2 ADP + 2 H+  (cytosol)
   Genes: WP_013156605.1

6. ATP amine hydrolysis (spontaneous), EC 3.5.4.18
   ATP + H+ + H2O → ITP + Ammonium  (cytosol)
   Genes: none (spontaneous)

7. Nucleoside triphosphate pyrophosphorylase (itp), EC 3.6.1.8
   H2O + ITP → H+ + IMP + Diphosphate  (cytosol)
   Genes: WP_013157651.1

8. Cytosine deaminase, EC 3.5.4.1
   Cytosine + H+ + H2O → Ammonium + Uracil  (cytosol)
   Genes: WP_013158067.1 or WP_013158525.1

9. Deoxyuridine phosphorylase, EC 2.4.2.4
   Deoxyuridine + Phosphate ⇌ 2-Deoxy-D-ribose 1-phosphate + Uracil  (cytosol)
   Genes: WP_013158495.1 or WP_041653474.1

10. Purine-nucleoside phosphorylase (Deoxyadenosine), EC 2.4.2.1
   Deoxyadenosine + Phosphate ⇌ 2-Deoxy-D-ribose 1-phosphate + Adenine  (cytosol)
   Genes: WP_013158495.1 or WP_041653474.1

11. Purine-nucleoside phosphorylase (Deoxyguanosine), EC 2.4.2.4
   Deoxyguanosine + Phosphate ⇌ 2-Deoxy-D-ribose 1-phosphate + Guanine  (cytosol)
   Genes: WP_013158495.1 or WP_041653474.1

12. Purine-nucleoside phosphorylase (Deoxyinosine), EC 2.4.2.4
   Deoxyinosine + Phosphate ⇌ 2-Deoxy-D-ribose 1-phosphate + Hypoxanthine  (cytosol)
   Genes: WP_013158495.1 or WP_041653474.1

13. Hypoxanthine dehydrogenase, EC 1.17.1.4
   H2O + Hypoxanthine + Nicotinamide adenine dinucleotide → H+ + Nicotinamide adenine dinucleotide - reduced + Xanthine  (cytosol)
   Genes: WP_013159079.1 or WP_013159085.1 or (WP_013158223.1 and WP_013158224.1)

14. Purine-nucleoside phosphorylase (Xanthosine), EC 2.4.2.1
   Phosphate + Xanthosine ⇌ Alpha-D-Ribose 1-phosphate + Xanthine  (cytosol)
   Genes: WP_013158495.1 or WP_041653474.1

15. Purine-nucleoside phosphorylase (Adenosine), EC 2.4.2.1
   Adenosine + Phosphate ⇌ Adenine + Alpha-D-Ribose 1-phosphate  (cytosol)
   Genes: WP_013158495.1 or WP_041653474.1

16. Adenine deaminase, EC 3.5.4.2
   Adenine + H+ + H2O → Hypoxanthine + Ammonium  (cytosol)
   Genes: WP_013157459.1

17. Hypoxanthine phosphoribosyltransferase (Hypoxanthine), EC 2.4.2.8
   Hypoxanthine + 5-Phospho-alpha-D-ribose 1-diphosphate → IMP + Diphosphate  (cytosol)
   Genes: WP_041653671.1 or WP_049777805.1

18. Purine-nucleoside phosphorylase (Inosine), EC 2.4.2.15
   Inosine + Phosphate ⇌ Hypoxanthine + Alpha-D-Ribose 1-phosphate  (cytosol)
   Genes: WP_013158495.1 or WP_041653474.1

19. Purine-nucleoside phosphorylase (Guanosine), EC 2.4.2.15
   Guanosine + Phosphate ⇌ Guanine + Alpha-D-Ribose 1-phosphate  (cytosol)
   Genes: WP_013158495.1 or WP_041653474.1

20. Guanine deaminase, EC 3.5.4.3
   Guanine + H+ + H2O → Ammonium + Xanthine  (cytosol)
   Genes: WP_041652480.1

21. Xanthine dehydrogenase, EC 1.17.1.4
   H2O + Nicotinamide adenine dinucleotide + Xanthine → H+ + Nicotinamide adenine dinucleotide - reduced + Urate  (cytosol)
   Genes: WP_013159079.1 or WP_013159085.1 or (WP_013158223.1 and WP_013158224.1)

22. Xanthine phosphoribosyltransferase, EC 2.4.2.8
   5-Phospho-alpha-D-ribose 1-diphosphate + Xanthine → Diphosphate + Xanthosine 5'-phosphate  (cytosol)
   Genes: WP_049777805.1

23. 5'-nucleotidase (XMP), EC 3.1.3.5
   H2O + Xanthosine 5'-phosphate → Phosphate + Xanthosine  (cytosol)
   Genes: WP_013158882.1

24. Xanthosine hydrolase, EC 3.2.2.1
   H2O + Xanthosine → D-Ribose + Xanthine  (cytosol)
   Genes: WP_083771691.1

25. Guanine phosphoribosyltransferase, EC 2.4.2.8
   Guanine + 5-Phospho-alpha-D-ribose 1-diphosphate → GMP + Diphosphate  (cytosol)
   Genes: WP_013158750.1 or WP_041652579.1 or WP_041653671.1 or WP_049777805.1

26. Guanylate kinase (GMP:ATP), EC 2.7.4.8
   ATP + GMP ⇌ ADP + GDP  (cytosol)
   Genes: WP_013157783.1

27. 5'-nucleotidase (GMP), EC 3.1.3.5
   GMP + H2O → Guanosine + Phosphate  (cytosol)
   Genes: WP_013158882.1

28. Pyrimidine-nucleoside phosphorylase (uracil), EC 2.4.2.3
   Phosphate + Uridine ⇌ Alpha-D-Ribose 1-phosphate + Uracil  (cytosol)
   Genes: WP_013159428.1

29. Uracil phosphoribosyltransferase, EC 2.4.2.9
   5-Phospho-alpha-D-ribose 1-diphosphate + Uracil → Diphosphate + UMP  (cytosol)
   Genes: WP_013158312.1 or WP_013158909.1

30. 5'-nucleotidase (UMP), EC 3.1.3.5
   H2O + UMP → Phosphate + Uridine  (cytosol)
   Genes: WP_013157540.1 or WP_013158148.1 or WP_013158882.1

31. Uridine kinase  ATPUridine, EC 2.7.1.48
   ATP + Uridine → ADP + H+ + UMP  (cytosol)
   Genes: WP_013158614.1

32. UMP kinase, EC 2.7.4.4
   ATP + UMP ⇌ ADP + UDP  (cytosol)
   Genes: WP_013156676.1 or WP_013158392.1

33. Uridine kinase (GTP:Uridine), EC 2.7.1.48
   GTP + Uridine → GDP + H+ + UMP  (cytosol)
   Genes: WP_013158614.1

34. Adenine phosphoribosyltransferase, EC 2.4.2.8
   Adenine + 5-Phospho-alpha-D-ribose 1-diphosphate → AMP + Diphosphate  (cytosol)
   Genes: WP_013158750.1 or WP_041652579.1

35. Cytidylate kinase (CMP), EC 2.7.4.25
   ATP + CMP ⇌ ADP + CDP  (cytosol)
   Genes: WP_013156676.1 or WP_013158392.1

36. Nucleoside-diphosphate kinase (ATP:CDP), EC 2.7.4.6
   ATP + CDP ⇌ ADP + CTP  (cytosol)
   Genes: WP_013156679.1

37. Nucleoside triphosphate pyrophosphorylase (ctp), EC 3.6.1.8
   CTP + H2O → CMP + H+ + Diphosphate  (cytosol)
   Genes: WP_013157151.1 or WP_013159292.1 or WP_049777786.1

38. Pyruvate kinase(4), EC 2.7.1.40
   CDP + H+ + Phosphoenolpyruvate → CTP + Pyruvate  (cytosol)
   Genes: WP_013156561.1

39. Ribonucleoside-diphosphate reductase (CDP), EC 1.17.4.1
   CDP + Reduced thioredoxin → DCDP + H2O + Oxidized thioredoxin  (cytosol)
   Genes: WP_013157781.1 or WP_013158438.1 or WP_013159392.1

40. Cytidylate kinase (dCMP), EC 2.7.4.25
   ATP + DCMP ⇌ ADP + DCDP  (cytosol)
   Genes: WP_013156676.1 or WP_013158392.1

41. Nucleoside-diphosphate kinase (ATP:dCDP), EC 2.7.4.6
   ATP + DCDP ⇌ ADP + DCTP  (cytosol)
   Genes: WP_013156679.1

42. DCTP deaminase, EC 3.5.4.13
   DCTP + H+ + H2O → DUTP + Ammonium  (cytosol)
   Genes: WP_013157246.1

43. DUTP diphosphatase, EC 3.6.1.23
   DUTP + H2O → DUMP + H+ + Diphosphate  (cytosol)
   Genes: WP_013159302.1

44. 5'-nucleotidase (dUMP), EC 3.1.3.89
   DUMP + H2O → Deoxyuridine + Phosphate  (cytosol)
   Genes: WP_013157540.1 or WP_013158148.1 or WP_013158882.1

45. Deoxyuridine kinase (ATP:Deoxyuridine), EC 2.7.1.21
   ATP + Deoxyuridine → ADP + DUMP + H+  (cytosol)
   Genes: WP_013158622.1

46. Thymidylate synthase, EC 2.1.1.45
   DUMP + 5,10-Methylenetetrahydrofolate → 7,8-Dihydrofolate + DTMP  (cytosol)
   Genes: WP_013156650.1 or WP_013156842.1

47. DTMP kinase, EC 2.7.4.9
   ATP + DTMP ⇌ ADP + DTDP  (cytosol)
   Genes: WP_013158856.1

48. Nucleoside-diphosphate kinase (ATP:dTDP), EC 2.7.4.6
   ATP + DTDP ⇌ ADP + DTTP  (cytosol)
   Genes: WP_013156679.1

49. Nucleoside triphosphate pyrophosphorylase (dttp), EC 3.6.1.19
   DTTP + H2O → DTMP + H+ + Diphosphate  (cytosol)
   Genes: WP_013159292.1 or WP_013159302.1

50. 5'-nucleotidase (dTMP), EC 3.1.3.89
   DTMP + H2O → Phosphate + Thymidine  (cytosol)
   Genes: WP_013157540.1 or WP_013158148.1 or WP_013158882.1

51. Thymidine kinase (ATP:thymidine), EC 2.7.1.21
   ATP + Thymidine → ADP + DTMP + H+  (cytosol)
   Genes: WP_013158622.1

52. Uridylate kinase (dUMP), EC 2.7.4.9
   ATP + DUMP ⇌ ADP + DUDP  (cytosol)
   Genes: WP_013156676.1 or WP_013158392.1

53. Nucleoside-diphosphate kinase (ATP:dUDP), EC 2.7.4.6
   ATP + DUDP ⇌ ADP + DUTP  (cytosol)
   Genes: WP_013156679.1

54. Nucleoside triphosphate pyrophosphorylase (dctp), EC 3.6.1.65
   DCTP + H2O → DCMP + H+ + Diphosphate  (cytosol)
   Genes: WP_013157151.1 or WP_013159292.1 or WP_013159302.1 or WP_049777786.1

55. 5'-nucleotidase (dCMP), EC 3.1.3.89
   DCMP + H2O → Deoxycytidine + Phosphate  (cytosol)
   Genes: WP_013158882.1

56. Deoxycytidine deaminase, EC 3.5.4.5
   Deoxycytidine + H+ + H2O → Deoxyuridine + Ammonium  (cytosol)
   Genes: WP_013158647.1

57. Diguanylate cyclase
   2 GTP → 2 Diphosphate + Cyclic diguanosine monophosphate  (cytosol)
   Genes: WP_013156880.1 or WP_013157149.1 or WP_013157389.1 or WP_013157552.1 or WP_013158079.1 or WP_013158764.1 or WP_013158853.1 or WP_013159228.1 or WP_013159498.1 or WP_013159501.1 or WP_013159730.1 or WP_083771665.1 or WP_083771746.1

58. GTP diphosphohydrolase, EC 3.6.1.5
   GTP + 2 H2O → GMP + 2 H+ + 2 Phosphate  (cytosol)
   Genes: WP_013156925.1

59. GTP amine hydrolysis (spontaneous)
   GTP + H+ + H2O → Ammonium + XTP  (cytosol)
   Genes: none (spontaneous)

60. Nucleoside triphosphate pyrophosphorylase (xtp), EC 3.6.1.66
   H2O + XTP → H+ + Diphosphate + Xanthosine 5'-phosphate  (cytosol)
   Genes: WP_013157651.1

61. Inosine hydrolase, EC 3.2.2.8
   H2O + Inosine → Hypoxanthine + D-Ribose  (cytosol)
   Genes: WP_083771691.1

62. Linear diguanylate phosphodiesterase
   H2O + 5-Phosphoguanylyl(3->5)guanosine → 2 GMP + H+  (cytosol)

63. Nucleoside-diphosphate kinase (ATP:GDP), EC 2.7.4.6
   ATP + GDP ⇌ ADP + GTP  (cytosol)
   Genes: WP_013156679.1

64. Nucleoside-diphosphate kinase (ATP:UDP), EC 2.7.4.6
   ATP + UDP ⇌ ADP + UTP  (cytosol)
   Genes: WP_013156679.1

65. Nucleoside triphosphate pyrophosphorylase (utp), EC 3.6.1.8
   H2O + UTP → H+ + Diphosphate + UMP  (cytosol)
   Genes: WP_013159292.1

66. Nicotinate-nucleotide adenylyltransferase, EC 2.7.7.18
   ATP + H+ + Nicotinate D-ribonucleotide ⇌ Deamino-NAD+ + Diphosphate  (cytosol)
   Genes: WP_041652990.1

67. 5'-nucleotidase (CMP), EC 3.1.3.91
   CMP + H2O → Cytidine + Phosphate  (cytosol)
   Genes: WP_013158882.1

68. Cytidine deaminase, EC 3.5.4.5
   Cytidine + H+ + H2O → Ammonium + Uridine  (cytosol)
   Genes: WP_013158647.1

69. ATP:cytidine 5'-phosphotransferase, EC 2.7.1.48
   ATP + Cytidine → ADP + CMP + H+  (cytosol)
   Genes: WP_013158614.1

70. Cytidine kinase (GTP), EC 2.7.1.48
   Cytidine + GTP → CMP + GDP + H+  (cytosol)
   Genes: WP_013158614.1

71. 5'-nucleotidase (AMP), EC 3.1.3.5
   AMP + H2O → Adenosine + Phosphate  (cytosol)
   Genes: WP_013158882.1

72. Adenosine kinase, EC 2.7.1.74
   Adenosine + ATP → ADP + AMP + H+  (cytosol)
   Genes: WP_013158849.1

73. Nucleoside triphosphate pyrophosphorylase (gtp), EC 3.6.1.8
   GTP + H2O → GMP + H+ + Diphosphate  (cytosol)
   Genes: WP_013159292.1

74. Nucleoside triphosphate pyrophosphorylase (atp), EC 3.6.1.8
   ATP + H2O → AMP + H+ + Diphosphate  (cytosol)
   Genes: WP_013159292.1

75. Pyruvate kinase(2), EC 2.7.1.40
   H+ + Phosphoenolpyruvate + UDP → Pyruvate + UTP  (cytosol)
   Genes: WP_013156561.1

76. Pyruvate kinase(3), EC 2.7.1.40
   GDP + H+ + Phosphoenolpyruvate → GTP + Pyruvate  (cytosol)
   Genes: WP_013156561.1

77. Ribonucleoside-diphosphate reductase (ADP), EC 1.17.4.1
   ADP + Reduced thioredoxin → DADP + H2O + Oxidized thioredoxin  (cytosol)
   Genes: WP_013157781.1 or WP_013158438.1 or WP_013159392.1

78. Deoxyadenylate kinase, EC 2.7.4.3
   ATP + DAMP ⇌ ADP + DADP  (cytosol)
   Genes: WP_041652548.1 or WP_041652679.1

79. Nucleoside-diphosphate kinase (ATP:dADP), EC 2.7.4.6
   ATP + DADP ⇌ ADP + DATP  (cytosol)
   Genes: WP_013156679.1

80. DATP amine hydrolysis (spontaneous)
   DATP + H+ + H2O → DITP + Ammonium  (cytosol)
   Genes: none (spontaneous)

81. Nucleoside triphosphate pyrophosphorylase (ditp), EC 3.6.1.66
   DITP + H2O → DIMP + H+ + Diphosphate  (cytosol)
   Genes: WP_013157651.1

82. 5'-nucleotidase (dIMP)
   DIMP + H2O → Deoxyinosine + Phosphate  (cytosol)

83. Nucleoside triphosphate pyrophosphorylase (datp), EC 3.6.1.19
   DATP + H2O → DAMP + H+ + Diphosphate  (cytosol)
   Genes: WP_013159292.1

84. 5'-nucleotidase (dAMP), EC 3.1.3.89
   DAMP + H2O → Deoxyadenosine + Phosphate  (cytosol)
   Genes: WP_013158882.1

85. Ribonucleoside-diphosphate reductase (GDP), EC 1.17.4.1
   GDP + Reduced thioredoxin → DGDP + H2O + Oxidized thioredoxin  (cytosol)
   Genes: WP_013157781.1 or WP_013158438.1 or WP_013159392.1

86. Deoxyguanylate kinase (dGMP:ATP), EC 2.7.4.8
   ATP + DGMP ⇌ ADP + DGDP  (cytosol)
   Genes: WP_013157783.1

87. Nucleoside-diphosphate kinase (ATP:dGDP), EC 2.7.4.6
   ATP + DGDP ⇌ ADP + DGTP  (cytosol)
   Genes: WP_013156679.1

88. Nucleoside triphosphate pyrophosphorylase (dgtp), EC 3.6.1.19
   DGTP + H2O → DGMP + H+ + Diphosphate  (cytosol)
   Genes: WP_013159292.1

89. 5'-nucleotidase (dGMP), EC 3.1.3.89
   DGMP + H2O → Deoxyguanosine + Phosphate  (cytosol)
   Genes: WP_013158882.1

90. Nucleoside triphosphate tripolyhydrolase, EC 3.1.5.1
   DGTP + H2O → Deoxyguanosine + Inorganic triphosphate  (cytosol)
   Genes: WP_013158957.1

91. Ribonucleoside-diphosphate reductase (UDP), EC 1.17.4.1
   Reduced thioredoxin + UDP → DUDP + H2O + Oxidized thioredoxin  (cytosol)
   Genes: WP_013157781.1 or WP_013158438.1 or WP_013159392.1

Subsystem: Nucleotide Salvage Pathway